glycolysis V (Pyrococcus) in Clostridium sp.
Subsystem of Generated by homology with MetaCyc database (JunGeng/Microbiota-D3), a genome-scale metabolic model of Clostridium sp.. It holds 6 reactions and 8 genes.

- beta-D-fructose 1,6-bisphosphate <=> glycerone phosphate + D-glyceraldehyde 3-phosphate in the system. fructose-bisphosphate aldolase;fructose-1,6-bisphosphate aldolase;D-fructose-1,6-bisphosphate D-glyceraldehyde-3-phosphate-lyase (glycerone-phosphate-forming);fructose bisphosphate aldolase;D-fructose 1,6-bisphosphate aldolase (EC 4.1.2.13), encoded by WP_021944348.1.
- D-glyceraldehyde 3-phosphate <=> glycerone phosphate in the system. triose phosphate isomerase;D-glyceraldehyde-3-phosphate aldose-ketose-isomerase;triosephosphate isomerase;triose-phosphate isomerase (EC 5.3.1.1), encoded by WP_044945023.1.
- 2-phospho-D-glycerate <=> 3-phospho-D-glycerate in the system. 2,3-bisphosphoglycerate-independent phosphoglycerate mutase;2,3-bisphosphoglycerate-dependent phosphoglycerate mutase;cofactor-independent phosphoglycerate mutase (EC 5.4.2.12), encoded by WP_008400728.1 or WP_008401771.1.
- 2-phospho-D-glycerate <=> phosphoenolpyruvate + H2O in the system. enolase;phosphoglycerate enolase;phosphopyruvate hydratase (EC 4.2.1.11), encoded by WP_044944935.1 or WP_044945806.1.
- ADP + phosphoenolpyruvate + H+ => ATP + pyruvate in the system. pyruvate kinase (EC 2.7.1.40), encoded by WP_008400269.1.
- D-glucose-6-phosphate <=> beta-D-fructofuranose 6-phosphate in the system. phosphohexose isomerase;phosphoglucose isomerase;glucose-6-phosphate isomerase;Glucose-6-phosphate isomerase;glucose 6-phosphate isomerase (EC 5.3.1.9), encoded by WP_008402430.1.